One subsystem of 2702.471 (emmamglass/bacterialvaginosis_interactions), a genome-scale metabolic model of Gardnerella vaginalis: 7 reactions and 6 genes.
The model file names no subsystems; reactions are grouped by the subsystem or pathway that their identifiers have in BiGG, VMH, KEGG or MetaCyc, so a group may be only a fragment of its pathway.
Identifiers like gva:HMPREF0424_1286 are KEGG genes, often of other species, which seem to stand in for this genome's matching genes.

- Glycine -> Iminoglycine + 2 H+ in the cytosol. glycine oxidase (EC 1.4.3.19), encoded by gva:HMPREF0424_1286.
- 4-Methyl-5--2-hydroxyethyl-thiazole + ATP <-> 4-Methyl-5--2-phosphoethyl-thiazole + ADP + H+ in the cytosol. Hydroxyethylthiazole Kinase (EC 2.7.1.50), encoded by gvg:HMPREF0421_20554 or gvh:HMPREF9231_0090.
- Toxopyrimidine + ATP <-> ADP + H+ + 4-Amino-5-phosphomethyl-2-methylpyrimidine in the cytosol. Hydroxymethylpyrimidine Kinase (Phosphorylating) (EC 2.7.1.49), encoded by gvg:HMPREF0421_20209.
- 4-Amino-5-phosphomethyl-2-methylpyrimidine + ATP <-> 4-Amino-2-methyl-5-diphosphomethylpyrimidine + ADP in the cytosol. Hydroxymethylpyrimidine Phosphokinase (EC 2.7.4.7), encoded by gvg:HMPREF0421_20209.
- Thiamine phosphate + H2O -> Thiamin + Phosphate + H+ in the cytosol. Rxnqt-4191.D (EC 3.1.3.-, 3.1.3.100, 3.1.3.2), encoded by psuu:Psuf_007680.
- ATP + Thiamin <-> AMP + TPP + H+ in the cytosol. Thiamine Pyrophosphokinase (EC 2.7.6.2), encoded by gva:HMPREF0424_0473.
- TPP + H2O <-> Phosphate + H+ + Thiamine phosphate in the cytosol. Thiamin Diphosphate Phosphohydrolase (EC 3.6.1.15), encoded by psuu:Psuf_007680.

Genes: psuu:Psuf_007680, gva:HMPREF0424_1286, gvg:HMPREF0421_20554, gvh:HMPREF9231_0090, gva:HMPREF0424_0473, gvg:HMPREF0421_20209

Subsystem: Thiamine metabolism